# Pyruvate metabolism - Mycoplasmoides pneumoniae M129-B7
KEGG pathway mpb00620
Organism: Mycoplasmoides pneumoniae M129-B7 (Prokaryotes > Bacteria > Mycoplasmatota > Mycoplasmoides)
Derived from the reference map by orthology, which does not show that the pathway is active here.
Class: Metabolism > Carbohydrate metabolism

## Pyruvate oxidation, pyruvate => acetyl-CoA (module M00307, complete in this genome)
Step 1: Pyruvate + Thiamin diphosphate => 2-(alpha-Hydroxyethyl)thiamine diphosphate. Pyruvate + Thiamin diphosphate <=> 2-(alpha-Hydroxyethyl)thiamine diphosphate + CO2 (R00014, EC 1.2.4.1). Catalysed by pyruvate dehydrogenase E1 component subunit alpha: C985_0396; pyruvate dehydrogenase E1 component subunit beta: C985_0395.
Step 2: 2-(alpha-Hydroxyethyl)thiamine diphosphate + Enzyme N6-(lipoyl)lysine <=> [Dihydrolipoyllysine-residue acetyltransferase] S-acetyldihydrolipoyllysine + Thiamin diphosphate (R03270, EC 1.2.4.1). Catalysed by pyruvate dehydrogenase E1 component subunit alpha: C985_0396; pyruvate dehydrogenase E1 component subunit beta: C985_0395.
Step 3: [Dihydrolipoyllysine-residue acetyltransferase] S-acetyldihydrolipoyllysine <=> Acetyl-CoA + Enzyme N6-(dihydrolipoyl)lysine. Acetyl-CoA + Enzyme N6-(dihydrolipoyl)lysine <=> CoA + [Dihydrolipoyllysine-residue acetyltransferase] S-acetyldihydrolipoyllysine (R02569, EC 2.3.1.12). Catalysed by pyruvate dehydrogenase E2 component (dihydrolipoyllysine-residue acetyltransferase): C985_0394.
Alternative to steps 1-3: Pyruvate => Acetyl-CoA. Pyruvate + CoA + NAD+ <=> Acetyl-CoA + CO2 + NADH + H+ (R00209, EC 1.2.1.104). Catalysed by pyruvate dehydrogenase E1 component subunit alpha: C985_0396; pyruvate dehydrogenase E1 component subunit beta: C985_0395; dihydrolipoyl dehydrogenase: C985_0393; pyruvate dehydrogenase E2 component (dihydrolipoyllysine-residue acetyltransferase): C985_0394.
Step 4: Enzyme N6-(dihydrolipoyl)lysine <=> Enzyme N6-(lipoyl)lysine. Enzyme N6-(dihydrolipoyl)lysine + NAD+ <=> Enzyme N6-(lipoyl)lysine + NADH + H+ (R07618, EC 1.8.1.4). Catalysed by dihydrolipoyl dehydrogenase: C985_0393.

## Phosphate acetyltransferase-acetate kinase pathway, acetyl-CoA => acetate (module M00579, complete in this genome)
Step 1: Acetyl-CoA <=> Acetyl phosphate. Acetyl-CoA + Orthophosphate <=> CoA + Acetyl phosphate (R00230, EC 2.3.1.8). Catalysed by phosphate acetyltransferase: C985_0435.
Step 2: Acetyl phosphate <=> Acetate. ATP + Acetate <=> ADP + Acetyl phosphate (R00315, EC 2.7.2.1). Catalysed by acetate kinase: C985_0543.

## Further reactions
Phosphoenolpyruvate => Pyruvate. ATP + Pyruvate <=> ADP + Phosphoenolpyruvate (R00200, EC 2.7.1.40). Catalysed by pyruvate kinase: C985_0301.
Phosphoenolpyruvate => Pyruvate. Nucleoside triphosphate + Pyruvate <=> NDP + Phosphoenolpyruvate (R02320, EC 2.7.1.40). Catalysed by pyruvate kinase: C985_0301.
(S)-Lactate <=> Pyruvate. (S)-Lactate + NAD+ <=> Pyruvate + NADH + H+ (R00703, EC 1.1.1.27). Catalysed by L-lactate dehydrogenase: C985_0679.

## Modules complete in this genome
Phosphate acetyltransferase-acetate kinase pathway, acetyl-CoA => acetate (M00579)
Pyruvate oxidation, pyruvate => acetyl-CoA (M00307)
